Gut microbiome atlas model msp_0331: Synthesis and degradation of ketone bodies
Organism: Oscillibacter sp. KLE 1728 & KLE 1745 & sp. PEA192 / Oscillospiraceae VE202-24 (metagenomic species pangenome msp_0331)
3 reactions.
The model file names no subsystems; reactions are grouped by the subsystem or pathway that their identifiers have in BiGG, VMH, KEGG or MetaCyc, so a group may be only a fragment of its pathway.

1. (S)-3-Hydroxy-3-methylglutaryl-CoA acetoacetate-lyase, EC 4.1.3.4
   HMG-CoA ⇌ Acetyl-CoA + Acetoacetate  (cytosol)

2. Succinyl-CoA:3-oxo-acid CoA-transferase, EC 2.8.3.5
   Succinyl-CoA + Acetoacetate ⇌ Succinate + Acetoacetyl-CoA  (cytosol)

3. (R)-3-Hydroxybutanoate:NAD+ oxidoreductase, EC 1.1.1.30
   NAD + (R)-3-Hydroxybutanoate ⇌ NADH + H+ + Acetoacetate  (cytosol)